AGORA2 Carnobacterium maltaricum LMA28: Exchange/demand reaction
Organism: Carnobacterium maltaricum LMA28
148 reactions and 115 genes.
Reactions are grouped by the subsystem they have in other AGORA2 strains.

reaction | equation | compartment | EC | gene rule | PMID
DM_atp_c_: Demand for ATP, Cytosolic | ATP + Water => ADP + proton + hydrogenphosphate | cytoplasm | - | - | -
dreplication: DNA replication | => DNA replication | cytoplasm | - | BN424_RS07510 and BN424_RS08215 and BN424_RS06765 and BN424_RS07120 and BN424_RS07115 and BN424_RS09030 and BN424_RS15380 and BN424_RS12535 and BN424_RS00005 and unknown gene and (BN424_RS03710 or BN424_RS00040 or BN424_RS12350) and BN424_RS06855 and BN424_RS07180 and BN424_RS00025 and BN424_RS05315 and BN424_RS12540 and BN424_RS07515 and unknown gene and BN424_RS00030 and unknown gene and BN424_RS15320 and BN424_RS00010 and BN424_RS07465 | -
pbiosynthesis: Protein biosynthesis | => Protein biosynthesis | cytoplasm | - | BN424_RS16200 and BN424_RS06775 and BN424_RS16130 and BN424_RS00035 and BN424_RS02195 and BN424_RS05335 and (BN424_RS17860 or BN424_RS02620 or BN424_RS09645) and BN424_RS16025 and BN424_RS12515 and BN424_RS16105 and BN424_RS16145 and unknown gene and (BN424_RS16135 or BN424_RS02625) and BN424_RS16110 and BN424_RS07290 and BN424_RS17260 and BN424_RS06810 and BN424_RS16140 and BN424_RS05910 and BN424_RS16155 and BN424_RS00045 and BN424_RS05145 and BN424_RS16120 and BN424_RS16330 and BN424_RS16160 and BN424_RS05495 and BN424_RS16425 and BN424_RS16195 and (BN424_RS16235 or BN424_RS08335) and BN424_RS10615 and unknown gene and BN424_RS16170 and BN424_RS16065 and BN424_RS00055 and BN424_RS06900 and BN424_RS11255 and BN424_RS16075 and BN424_RS16080 and BN424_RS16020 and BN424_RS06040 and BN424_RS13395 and BN424_RS16175 and BN424_RS06530 and BN424_RS06030 and BN424_RS08415 and BN424_RS06195 and BN424_RS01030 and BN424_RS16325 and BN424_RS06470 and BN424_RS16085 and BN424_RS10620 and BN424_RS16320 and unknown gene and BN424_RS16115 and BN424_RS16435 and (BN424_RS05320 or BN424_RS03190) and (BN424_RS08330 or BN424_RS16230) and BN424_RS16165 and BN424_RS08225 and BN424_RS16205 and BN424_RS16190 and BN424_RS08410 and BN424_RS06880 and BN424_RS12520 and BN424_RS16150 and BN424_RS05340 and BN424_RS16125 and BN424_RS16185 and BN424_RS08295 and BN424_RS12525 and BN424_RS09080 and BN424_RS08230 and BN424_RS16180 and BN424_RS04990 and BN424_RS05960 and BN424_RS15135 and BN424_RS02165 | -
rtranscription: RNA transcription | => RNA transcription | cytoplasm | - | BN424_RS00315 and unknown gene and BN424_RS06895 and BN424_RS06850 and BN424_RS09015 and (BN424_RS08210 or BN424_RS09435) and BN424_RS16250 and BN424_RS05110 and BN424_RS00310 and BN424_RS16070 and BN424_RS07210 and BN424_RS17255 and BN424_RS16245 | -
Boundary reactions, cytoplasm, leaves the system: 2-(Hydroxymethyl)phenol; 4-Hydroxy-benzyl alcohol; 5-deoxyribose; Hydroquinone; Sodium.
Boundary reactions, cytoplasm, both ways: 4,5-dihydroxy-2,3-pentanedione; Produced biomass; Peptidoglycan polymer (n-1 subunits).
Boundary reactions, extracellular, both ways: meso-2,6-Diaminoheptanedioate; L-dopa; 4-Aminobutanoate; 5-Fluorouracil; chenodeoxycholate; Acetate; Acetaldehyde; N-acetyl-D-glucosamine; 2-Oxoglutarate; L-alanyl-L-aspartate; L-alanyl-L-glutamine; L-alanyl-L-glutamate; L-alanylglycine; L-alanyl-L-histidine; L-alanyl-L-leucine; L-alanyl-L-threonine; Allantoin; L-arabinose; Arbutin; L-arginine; Arsenobetaine; Biotin; calcium(2+); Cadmium; cellobiose; L-cysteinylglycine; Choline; Cholate; Choline sulfate; Chloride; Carbon dioxide; Co2+; L-Carnitine; crotonobetaine; Cu2+; laurate; Dextrin; Gemcitabine; 2,2-Difluorodeoxyuridine; glycochenodeoxycholate; Dopamine; 2-deoxy-D-ribose; Ethanolamine; Ethanol; 5-Fluorocytosine; Fe2+; Fe3+; Ferrichrome; Folate; Formate; D-Fructose; D-Galactose; galactitol; D-Glucosamine; gamma-butyrobetaine; glycocholate; D-glucose; D-gluconate; L-glutamine; L-glutamate; Glycine; Glycyl-L-asparagine; Glycyl-L-aspartate; glycine betaine; Glycerol; Glycerol 3-phosphate; Gly-Cys; Glycyl-L-glutamine; Glycyl-L-glutamate; Glycylleucine; Glycyl-L-methionine; Glycylphenylalanine; Glycylproline; Glycyl-L-tyrosine; proton; Water; Hydrogen sulfide; Hg2+; L-histidine; Hypoxanthine; L-isoleucine; potassium; D-lactate; L-lactate; Lactose; L-leucine; Maltose; Maltohexaose; maltotriose; D-Mannose; D-Methionine; L-methionine; L-methionyl-L-alanine; L-methionine-R-sulfoxide; L-Methionine Sulfoxide; magnesium; Mn2+; D-Mannitol; Sodium; Ammonium; NMN; O2; octadecanoate (n-C18:0); Ornithine; Lead; L-phenylalanine; Protoheme; hydrogenphosphate; (R)-Pantothenate; L-proline; Putrescine; Ubiquinone-8; D-ribose; Riboflavin; Salicin; D-glucitol; L-serine; Siroheme; sulfate; Spermidine; starch, structure 1 (1,6-{7[1,4-Glc], 4[1,4-Glc]}); starch, structure 2 (1,6-{2[1,4-Glc], [1,4-Glc]}); Succinate; Sucrose; Taurine; taurocholate; taurochenodeoxycholate; Thiamin; Trehalose; tetradecanoate (n-C14:0); L-tyrosine; uracil; Urea; L-valine; Xanthine; Zinc.

Genes: BN424_RS07510, BN424_RS08215, BN424_RS06765, BN424_RS07120, BN424_RS07115, BN424_RS09030, BN424_RS15380, BN424_RS12535, BN424_RS00005, BN424_RS03710, BN424_RS00040, BN424_RS12350, BN424_RS06855, BN424_RS07180, BN424_RS00025, BN424_RS05315, BN424_RS12540, BN424_RS07515, BN424_RS00030, BN424_RS15320, BN424_RS00010, BN424_RS07465, BN424_RS16200, BN424_RS06775, BN424_RS16130, BN424_RS00035, BN424_RS02195, BN424_RS05335, BN424_RS17860, BN424_RS02620, BN424_RS09645, BN424_RS16025, BN424_RS12515, BN424_RS16105, BN424_RS16145, BN424_RS16135, BN424_RS02625, BN424_RS16110, BN424_RS07290, BN424_RS17260, BN424_RS06810, BN424_RS16140, BN424_RS05910, BN424_RS16155, BN424_RS00045, BN424_RS05145, BN424_RS16120, BN424_RS16330, BN424_RS16160, BN424_RS05495, BN424_RS16425, BN424_RS16195, BN424_RS16235, BN424_RS08335, BN424_RS10615, BN424_RS16170, BN424_RS16065, BN424_RS00055, BN424_RS06900, BN424_RS11255, BN424_RS16075, BN424_RS16080, BN424_RS16020, BN424_RS06040, BN424_RS13395, BN424_RS16175, BN424_RS06530, BN424_RS06030, BN424_RS08415, BN424_RS06195, BN424_RS01030, BN424_RS16325, BN424_RS06470, BN424_RS16085, BN424_RS10620, BN424_RS16320, BN424_RS16115, BN424_RS16435, BN424_RS05320, BN424_RS03190, BN424_RS08330, BN424_RS16230, BN424_RS16165, BN424_RS08225, BN424_RS16205, BN424_RS16190, BN424_RS08410, BN424_RS06880, BN424_RS12520, BN424_RS16150, BN424_RS05340, BN424_RS16125, BN424_RS16185, BN424_RS08295, BN424_RS12525, BN424_RS09080, BN424_RS08230, BN424_RS16180, BN424_RS04990, BN424_RS05960, BN424_RS15135, BN424_RS02165, BN424_RS00315, BN424_RS06895, BN424_RS06850, BN424_RS09015, BN424_RS08210, BN424_RS09435, BN424_RS16250, BN424_RS05110, BN424_RS00310, BN424_RS16070, BN424_RS07210, BN424_RS17255, BN424_RS16245